Methionine Metabolism in Acinetobacter baumannii AB030
Subsystem of EMBL GEMs Acinetobacter baumannii AB030, a genome-scale metabolic model of Acinetobacter baumannii AB030. It holds 17 reactions and 15 genes.
The model file names no subsystems; reactions are grouped by the subsystem or pathway that their identifiers have in BiGG, VMH, KEGG or MetaCyc, so a group may be only a fragment of its pathway.

- Acetyl-CoA + L-Homoserine ⇌ CoA + O Acetyl L homoserine in the cytosol. Homoserine O trans acetylase (EC 2.3.1.31), encoded by metX [WP_000009640_1] and metW [WP_001217230_1].
- Hydrogen sulfide + O Acetyl L homoserine → Acetate + H+ + L-Homocysteine in the cytosol. O acetylhomoserine  thiol  lyase (EC 2.5.1.49), encoded by WP_000221160.1.
- S-Adenosyl-L-homocysteine + H2O ⇌ Adenosine + L-Homocysteine in the cytosol. Adenosylhomocysteinase (EC 3.3.1.1), encoded by WP_000994842.1.
- S-Adenosyl-L-methionine + L-Homocysteine → S-Adenosyl-L-homocysteine + H+ + L-Methionine in the cytosol. Homocysteine S-methyltransferase (EC 2.1.1.10), encoded by WP_000696107.1.
- S-Adenosyl-L-homocysteine + H2O → Adenine + S-Ribosyl-L-homocysteine in the cytosol. S-adenosylhomocysteine nucleosidase (EC 3.2.2.9), encoded by WP_001090746.1 or WP_001159887.1.
- S-Adenosyl-L-methionine + Cytosine ⇌ S-Adenosyl-L-homocysteine + H+ + 5-Methylcytosine in the cytosol. Cytosine 5 methyltransferase (EC 2.1.1.37), no gene assigned.
- ATP + H2O + L-Methionine → S-Adenosyl-L-methionine + Phosphate + Diphosphate in the cytosol. Methionine adenosyltransferase (EC 2.5.1.6), encoded by metK [WP_001209544_1].
- H2O + L-Methionine → 2-Oxobutanoate + Ammonium + Methanethiol in the cytosol. Methionine g lyase (EC 4.4.1.11), encoded by WP_001076385.1.
- Hydrogen peroxide + L-Methionine → H2O + L-Methionine Sulfoxide in the cytosol. Methionine oxidation (spontaneous), spontaneous (no gene).
- L-Methionine Sulfoxide + Reduced thioredoxin → H2O + L-Methionine + Oxidized thioredoxin in the cytosol. L-methionine-S-oxide reductase (EC 1.8.4.14), encoded by msrA [WP_001183413_1] or (WP_000587649.1 and msrA [WP_001183413_1]) or (msrA [WP_001183413_1] and trxA [WP_001276875_1]).
- Hydrogen peroxide + L-Methionine → H2O + L-methionine-R-sulfoxide in the cytosol. Methionine oxidation 2 (spontaneous), spontaneous (no gene).
- L-methionine-R-sulfoxide + Reduced thioredoxin → H2O + L-Methionine + Oxidized thioredoxin in the cytosol. L-methionine-R-sulfoxide reductase (EC 1.8.4.14), encoded by msrB [WP_000521160_1] or (msrB [WP_000521160_1] and WP_000587649.1) or (msrB [WP_000521160_1] and trxA [WP_001276875_1]).
- L-Homocysteine + S-Methyl-L-methionine → H+ + 2 L-Methionine in the cytosol. Homocysteine Methyltransferase (EC 2.1.1.10), encoded by WP_000696107.1.
- 5-Methyltetrahydrofolate + L-Homocysteine → H+ + L-Methionine + 5,6,7,8-Tetrahydrofolate in the cytosol. Methionine synthase (EC 2.1.1.13), encoded by WP_000105336.1.
- 5-Methyltetrahydrofolate + L-Homocysteine → L-Methionine + 5,6,7,8-Tetrahydrofolate in the cytosol. METS (EC 2.1.1.13), encoded by WP_000105336.1.
- L-Cysteine + O Acetyl L homoserine → Acetate + L-Cystathionine + H+ in the cytosol. Metb1 (EC 2.5.1.48), no gene assigned.
- L-Cystathionine + H2O → L-Homocysteine + Ammonium + Pyruvate in the cytosol. Cystathionine b-lyase (EC 4.4.1.8), encoded by WP_000716508.1.